Path2Models BMID000000141170: Fatty acid biosynthesis
Organism: Vibrio parahaemolyticus serotype O3:K6 (strain RIMD 2210633)
30 reactions and 27 genes.
The model assigns no subsystems; reactions are grouped by the KEGG pathway of their KEGG reaction, so a group may be only a fragment of its pathway. Arrows are two-way because the pipeline did not curate directions.

- H2O + (2E)-Octadecenoyl-[acp] <-> 3-Hydroxyoctadecanoyl-[acp] in the intracellular. R07764 (EC 4.2.1.134), encoded by fabZ.
- H(+) + 3-Oxostearoyl-[acp] + NADPH <-> 3-Hydroxyoctadecanoyl-[acp] + NADP(+) in the intracellular. R07763 (EC 1.1.1.100), encoded by fabG or fabG or VP_RS18210 or VP_RS20520 or VP_RS21415.
- H(+) + 3-oxopalmitoyl-[acyl-carrier protein] + NADPH <-> (3R)-3-Hydroxypalmitoyl-[acyl-carrier protein] + NADP(+) in the intracellular. (3R)-3-Hydroxypalmitoyl-[acyl-carrier-protein]:NADP+ oxidoreductase (EC 1.1.1.100, 2.3.1.85, 2.3.1.86), encoded by fabG or fabG or VP_RS18210 or VP_RS20520 or VP_RS21415.
- H2O + trans-Hexadec-2-enoyl-[acp] <-> (3R)-3-Hydroxypalmitoyl-[acyl-carrier protein] in the intracellular. (3R)-3-Hydroxypalmitoyl-[acyl-carrier-protein] hydro-lyase (EC 2.3.1.85, 2.3.1.86, 4.2.1.59, 4.2.1.61), encoded by fabA or fabZ.
- H(+) + 3-Oxotetradecanoyl-[acp] + NADPH <-> (3R)-3-Hydroxytetradecanoyl-[acyl-carrier protein] + NADP(+) in the intracellular. (3R)-3-Hydroxytetradecanoyl-[acyl-carrier-protein]:NADP+ oxidoreductase (EC 1.1.1.100, 2.3.1.85, 2.3.1.86), encoded by fabG or fabG or VP_RS18210 or VP_RS20520 or VP_RS21415.
- H2O + trans-Tetradec-2-enoyl-[acp] <-> (3R)-3-Hydroxytetradecanoyl-[acyl-carrier protein] in the intracellular. (3R)-3-Hydroxypalmitoyl-[acyl-carrier-protein] hydro-lyase (EC 2.3.1.85, 2.3.1.86, 4.2.1.59, 4.2.1.61), encoded by fabA or fabZ.
- H(+) + 3-Oxododecanoyl-[acp] + NADPH <-> (R)-3-Hydroxydodecanoyl-[acp] + NADP(+) in the intracellular. (3R)-3-Hydroxydodecanoyl-[acyl-carrier-protein]:NADP+ oxidoreductase (EC 1.1.1.100, 2.3.1.85, 2.3.1.86), encoded by fabG or fabG or VP_RS18210 or VP_RS20520 or VP_RS21415.
- H2O + trans-Dodec-2-enoyl-[acp] <-> (R)-3-Hydroxydodecanoyl-[acp] in the intracellular. (3R)-3-Hydroxybutanoyl-[acyl-carrier-protein] hydro-lyase (EC 2.3.1.85, 2.3.1.86, 4.2.1.58, 4.2.1.59, 4.2.1.60, 4.2.1.61), encoded by fabA or fabZ.
- H(+) + 3-Oxodecanoyl-[acp] + NADPH <-> (3R)-3-Hydroxydecanoyl-[acyl-carrier protein] + NADP(+) in the intracellular. (3R)-3-Hydroxydecanoyl-[acyl-carrier-protein]:NADP+ oxidoreductase (EC 1.1.1.100, 2.3.1.85, 2.3.1.86), encoded by fabG or fabG or VP_RS18210 or VP_RS20520 or VP_RS21415.
- H2O + trans-Dec-2-enoyl-[acp] <-> (3R)-3-Hydroxydecanoyl-[acyl-carrier protein] in the intracellular. (3R)-3-Hydroxybutanoyl-[acyl-carrier-protein] hydro-lyase (EC 2.3.1.85, 2.3.1.86, 4.2.1.58, 4.2.1.59, 4.2.1.60, 4.2.1.61), encoded by fabA or fabZ.
- H(+) + 3-Oxooctanoyl-[acp] + NADPH <-> (3R)-3-Hydroxyoctanoyl-[acyl-carrier protein] + NADP(+) in the intracellular. (3R)-3-Hydroxyoctanoyl-[acyl-carrier-protein]:NADP+ oxidoreductase (EC 1.1.1.100, 2.3.1.85, 2.3.1.86), encoded by fabG or fabG or VP_RS18210 or VP_RS20520 or VP_RS21415.
- H2O + trans-Oct-2-enoyl-[acp] <-> (3R)-3-Hydroxyoctanoyl-[acyl-carrier protein] in the intracellular. (3R)-3-Hydroxybutanoyl-[acyl-carrier-protein] hydro-lyase (EC 2.3.1.85, 2.3.1.86, 4.2.1.58, 4.2.1.59, 4.2.1.61), encoded by fabA or fabZ.
- H(+) + 3-Oxohexanoyl-[acp] + NADPH <-> (R)-3-Hydroxyhexanoyl-[acp] + NADP(+) in the intracellular. (3R)-3-Hydroxyhexanoyl-[acyl-carrier-protein]:NADP+ oxidoreductase (EC 1.1.1.100, 2.3.1.85, 2.3.1.86), encoded by fabG or fabG or VP_RS18210 or VP_RS20520 or VP_RS21415.
- H2O + trans-Hex-2-enoyl-[acp] <-> (R)-3-Hydroxyhexanoyl-[acp] in the intracellular. (3R)-3-Hydroxybutanoyl-[acyl-carrier-protein] hydro-lyase (EC 2.3.1.85, 2.3.1.86, 4.2.1.58, 4.2.1.59), encoded by fabA or fabZ.
- H(+) + acetoacetyl-[acyl-carrier protein] + NADPH <-> NADP(+) + (3R)-3-Hydroxybutanoyl-[acyl-carrier protein] in the intracellular. (3R)-3-Hydroxybutanoyl-[acyl-carrier protein]:NADP+ oxidoreductase (EC 1.1.1.100, 2.3.1.85, 2.3.1.86), encoded by fabG or fabG or VP_RS18210 or VP_RS20520 or VP_RS21415.
- H2O + But-2-enoyl-[acyl-carrier protein] <-> (3R)-3-Hydroxybutanoyl-[acyl-carrier protein] in the intracellular. (3R)-3-Hydroxybutanoyl-[acyl-carrier-protein] hydro-lyase (EC 4.2.1.58, 4.2.1.59), encoded by fabA or fabZ.
- CoA + acetyl-[acyl-carrier protein] <-> acetyl-CoA(4-) + holo-[acyl-carrier protein] in the intracellular. acetyl-CoA:[acyl-carrier-protein] S-acetyltransferase (EC 2.3.1.179, 2.3.1.180, 2.3.1.38, 2.3.1.41, 2.3.1.85, 2.3.1.86), encoded by VP_RS09995 or VP_RS19815.
- CO(2) + 3-Oxostearoyl-[acp] + holo-[acyl-carrier protein] <-> carboxyacetyl-[acyl-carrier protein] + palmitoyl-[acyl-carrier protein] in the intracellular. R07762 (EC 2.3.1.179, 2.3.1.199, 2.3.1.41), encoded by VP_RS04290 or fabF or VP_RS04305 or fabB.
- acetyl-[acyl-carrier protein] + carboxyacetyl-[acyl-carrier protein] <-> acetoacetyl-[acyl-carrier protein] + CO(2) + holo-[acyl-carrier protein] in the intracellular. Acyl-[acyl-carrier-protein]:malonyl-[acyl-carrier-protein] C-acyltransferase (decarboxylating) (EC 2.3.1.179, 2.3.1.180, 2.3.1.41, 2.3.1.85, 2.3.1.86), encoded by VP_RS09995 or VP_RS19815 or VP_RS04305 or fabB or VP_RS04290 or fabF.
- CO(2) + 3-oxopalmitoyl-[acyl-carrier protein] + holo-[acyl-carrier protein] <-> carboxyacetyl-[acyl-carrier protein] + myristoyl-[acyl-carrier protein] in the intracellular. Tetradecanoyl-[acyl-carrier protein]:malonyl-[acyl-carrier-protein] C-acyltransferase (decarboxylating) (EC 2.3.1.179, 2.3.1.180, 2.3.1.41, 2.3.1.85, 2.3.1.86), encoded by VP_RS04290 or fabF or VP_RS04305 or fabB.
- CO(2) + 3-Oxotetradecanoyl-[acp] + holo-[acyl-carrier protein] <-> carboxyacetyl-[acyl-carrier protein] + a dodecanoyl-[acp] in the intracellular. dodecanoyl-[acyl-carrier-protein]:malonyl-[acyl-carrier-protein] C-acyltransferase (decarboxylating) (EC 2.3.1.179, 2.3.1.180, 2.3.1.41, 2.3.1.85, 2.3.1.86), encoded by VP_RS04290 or fabF or VP_RS04305 or fabB.
- H2O + a dodecanoyl-[acp] <-> H(+) + laurate + holo-[acyl-carrier protein] in the intracellular. Dodecanoyl-[acyl-carrier-protein] hydrolase (EC 3.1.2.14, 3.1.2.21), no gene assigned.
- CO(2) + 3-Oxododecanoyl-[acp] + holo-[acyl-carrier protein] <-> decanoyl-[acyl-carrier protein] + carboxyacetyl-[acyl-carrier protein] in the intracellular. Decanoyl-[acyl-carrier protein]:malonyl-[acyl-carrier-protein] C-acyltransferase (decarboxylating) (EC 2.3.1.179, 2.3.1.180, 2.3.1.41, 2.3.1.85, 2.3.1.86), encoded by VP_RS04290 or fabF or VP_RS04305 or fabB.
- CO(2) + 3-Oxodecanoyl-[acp] + holo-[acyl-carrier protein] <-> carboxyacetyl-[acyl-carrier protein] + octanoyl-[acyl-carrier protein] in the intracellular. Octanoyl-[acyl-carrier protein]:malonyl-[acyl-carrier-protein] C-acyltransferase (decarboxylating) (EC 2.3.1.179, 2.3.1.180, 2.3.1.41, 2.3.1.85, 2.3.1.86), encoded by VP_RS04290 or fabF or VP_RS04305 or fabB.
- CO(2) + 3-Oxooctanoyl-[acp] + holo-[acyl-carrier protein] <-> carboxyacetyl-[acyl-carrier protein] + Hexanoyl-[acp] in the intracellular. hexanoyl-[acyl-carrier protein]:malonyl-[acyl-carrier-protein] C-acyltransferase (decarboxylating) (EC 2.3.1.179, 2.3.1.180, 2.3.1.41, 2.3.1.85, 2.3.1.86), encoded by VP_RS04290 or fabF or VP_RS04305 or fabB.
- CO(2) + 3-Oxohexanoyl-[acp] + holo-[acyl-carrier protein] <-> carboxyacetyl-[acyl-carrier protein] + Butyryl-[acp] in the intracellular. butyryl-[acyl-carrier protein]:malonyl-[acyl-carrier-protein] C-acyltransferase (decarboxylating) (EC 2.3.1.179, 2.3.1.180, 2.3.1.41, 2.3.1.85, 2.3.1.86), encoded by VP_RS04290 or fabF or VP_RS04305 or fabB.
- CoA + carboxyacetyl-[acyl-carrier protein] <-> malonyl-CoA(5-) + holo-[acyl-carrier protein] in the intracellular. Malonyl-CoA:[acyl-carrier-protein] S-malonyltransferase (EC 2.3.1.0, 2.3.1.39, 2.3.1.85, 2.3.1.86), encoded by fabD.
- H(+) + malonyl-CoA(5-) + ADP + phosphate <-> acetyl-CoA(4-) + ATP + bicarbonate in the intracellular. Acetyl-CoA:carbon-dioxide ligase (ADP-forming) (EC 6.4.1.2), encoded by accD or accA or accB or accC or accD.
- diphosphate(3-) + AMP + palmitoyl-CoA <-> palmitate + CoA + ATP in the intracellular. Palmitate:CoA ligase (AMP-forming) (EC 6.2.1.12, 6.2.1.3), encoded by VP_RS01695 or fadD or VP_RS09555 or VP_RS20690 or MetaCyc_GHK4_4392_MONOMER or MetaCyc_GHK4_362_MONOMER or MetaCyc_GHK4_1781_MONOMER or MetaCyc_GHK4_2019_MONOMER or MetaCyc_GHK4_2482_MONOMER.
- Oleoyl-[acyl-carrier protein] + 2 H2O + an oxidized electron acceptor <-> Octadecanoyl-[acyl-carrier protein] + AH2 + dioxygen in the intracellular. Acyl-[acyl-carrier-protein],hydrogen-donor:oxygen oxidoreductase (EC 1.14.19.2), encoded by VP_RS18575.

Genes: fabZ, VP_RS04290, fabF, VP_RS04305, fabB, fabG, VP_RS18210, VP_RS20520, VP_RS21415, VP_RS09995, VP_RS19815, fabA, fabD, VP_RS01695, fadD, VP_RS09555, VP_RS20690, MetaCyc_GHK4_4392_MONOMER, MetaCyc_GHK4_362_MONOMER, MetaCyc_GHK4_1781_MONOMER, MetaCyc_GHK4_2019_MONOMER, MetaCyc_GHK4_2482_MONOMER, accD, accA, accB, accC, VP_RS18575